Alcanivorax-pacificus (paromita98/RECONSTRUCTION-OF-GENOME-SCALE-METABOLIC-MODEL): L-phenylalanine biosynthesis III (cytosolic, plants)
Organism: Isoalcanivorax pacificus
6 reactions and 4 genes.

- H+ + Pretyrosine -> H2O + CO2 + L-Phenylalanine in the cytosol. L-arogenate hydro-lyase (decarboxylating; L-phenylalanine-forming) (EC 4.2.1.51), no gene assigned. KEGG R00691; MetaNetX MNXR95958.
- 2-Oxoglutarate + L-Phenylalanine <-> L-Glutamate + Phenylpyruvate in the cytosol. L-Phenylalanine:2-oxoglutarate aminotransferase (EC 2.6.1.1, 2.6.1.57, 2.6.1.27), encoded by NZ_CP004387_1_2312459_2313628 or NZ_CP004387_1_766804_765707. MetaNetX MNXR102631.
- 2-Oxoglutarate + L-Tyrosine <-> L-Glutamate + p-hydroxyphenylpyruvate in the cytosol. L-Tyrosine:2-oxoglutarate aminotransferase (EC 2.6.1.1), encoded by NZ_CP004387_1_2312450_2313616 or NZ_CP004387_1_766804_765707 or NZ_CP004387_1_892379_893545. KEGG R00734; MetaNetX MNXR105000.
- L-Glutamate + 4-methylthio 2-oxobutyrate <-> 2-Oxoglutarate + L-Methionine in the cytosol. 2-keto-4-methylthiobutyrate transamination (EC 2.6.1.57), encoded by NZ_CP004387_1_892379_893545. KEGG R07396; MetaNetX MNXR95923.
- Oxaloacetate + Pretyrosine <-> L-Aspartate + Prephenate in the cytosol. L-arogenate:2-oxoglutarate aminotransferase (EC 2.6.1.78), encoded by NZ_CP004387_1_2312459_2313628. KEGG R01731; MetaNetX MNXR107146.
- H+ + Prephenate -> H2O + CO2 + Phenylpyruvate in the cytosol. prephenate hydro-lyase (decarboxylating; phenylpyruvate-forming) (EC 4.2.1.51), no gene assigned. MetaNetX MNXR103123.

Genes: NZ_CP004387_1_2312459_2313628, NZ_CP004387_1_766804_765707, NZ_CP004387_1_2312450_2313616, NZ_CP004387_1_892379_893545